One subsystem of cerevisiaeMod2accoa (notblank/Sacaromises-B-and-C), a genome-scale metabolic model of Saccharomyces cerevisiae S288C: 27 reactions and 22 genes.
The model file names no subsystems; reactions are grouped by the subsystem or pathway that their identifiers have in BiGG, VMH, KEGG or MetaCyc, so a group may be only a fragment of its pathway.

1. Acetyl CoA C acetyltransferase  octanoyl CoA   peroxisomal, EC 2.3.1.16, 2.3.1.9
   3-Oxodecanoyl-CoA + CoA => Acetyl-CoA + Octanoyl-CoA (n-C8:0CoA)  (peroxisome/glyoxysome)
   Genes: POT1

2. Carnitine O acetyltransferase  reverse direction  peroxisomal, EC 2.3.1.7
   Acetyl-CoA + L-Carnitine <=> O Acetylcarnitine + CoA  (peroxisome/glyoxysome)
   Genes: CAT2

3. Acetyl CoA C acyltransferase  decanoyl CoA   peroxisomal, EC 2.3.1.9
   3-Oxododecanoyl-CoA + CoA => Acetyl-CoA + Decanoyl-CoA (n-C10:0CoA)  (peroxisome/glyoxysome)
   Genes: POT1

4. Acetyl CoA C acetyltransferase  dodecanoyl   peroxisomal, EC 2.3.1.16, 2.3.1.9
   3-Oxotetradecanoyl-CoA + CoA => Acetyl-CoA + Dodecanoyl-CoA (n-C12:0CoA)  (peroxisome/glyoxysome)
   Genes: POT1

5. Acetyl CoA acyltransferase  tetradecanoyl CoA   peroxisomal, EC 2.3.1.155, 2.3.1.16, 2.3.1.9
   3-Oxohexadecanoyl-CoA + CoA => Acetyl-CoA + Tetradecanoyl-CoA (n-C14:0CoA)  (peroxisome/glyoxysome)
   Genes: POT1

6. Acetyl CoA acyltransferase  hexadecanoyl CoA   peroxisomal
   3-Oxooctadecanoyl-CoA + CoA => Acetyl-CoA + Palmitoyl-CoA (n-C16:0CoA)  (peroxisome/glyoxysome)
   Genes: POT1

7. Acyl CoA oxidase  hexadecanoyl CoA   peroxisomal
   O2 + Palmitoyl-CoA (n-C16:0CoA) => Hydrogen peroxide + Trans-Hexadec-2-enoyl-CoA  (peroxisome/glyoxysome)
   Genes: POX1

8. Peroxisomal acyl CoA thioesterase, EC 3.1.2.2, 3.1.2.22
   H2O + Palmitoyl-CoA (n-C16:0CoA) => CoA + H+ + Hexadecanoate (n-C16:0)  (peroxisome/glyoxysome)
   Genes: TES1

9. Acetyl CoA acyltransferase  tetracosanoyl CoA   peroxisomal
   3 Oxohexacosyl CoA + CoA => Acetyl-CoA + Tetracosanoyl CoA n C240CoA  (peroxisome/glyoxysome)
   Genes: POT1

10. Carnitine O aceyltransferase  mitochondrial, EC 2.3.1.7
   O Acetylcarnitine + CoA <=> Acetyl-CoA + L-Carnitine  (mitochondria)
   Genes: CAT2

11. Palmitoyl CoA desaturase  n C160CoA   n C161CoA, EC 1.14.19.1
   H+ + NADPH + O2 + Palmitoyl-CoA (n-C16:0CoA) => 2 H2O + Hexadecenoyl-CoA (n-C16:1CoA) + NADP+  (cytosol)
   Genes: OLE1

12. Stearoyl CoA desaturase  n C180CoA   n C181CoA, EC 1.14.19.1
   H+ + NADPH + O2 + Stearoyl-CoA (n-C18:0CoA) => 2 H2O + NADP+ + Octadecenoyl-CoA (n-C18:1CoA)  (cytosol)
   Genes: OLE1

13. Fatty acyl ACP hydrolase, EC 3.1.2.14
   H2O + Octadecanoyl-ACP (n-C18:0ACP) <=> Acyl carrier protein + H+ + Octadecanoate (n-C18:0)  (cytosol)
   Genes: FAS1 and FAS2

14. Fatty acyl ACP hydrolase, EC 3.1.2.14
   H2O + Cis-octadec-11-enoyl-[acyl-carrier protein] (n-C18:1) <=> Acyl carrier protein + H+ + Octadecenoate (n-C18:1)  (cytosol)
   Genes: FAS1 and FAS2

15. Fatty acyl ACP hydrolase
   H2O + Octadecynoyl ACP n C182ACP <=> Acyl carrier protein + H+ + Octadecadienoate n C182  (cytosol)
   Genes: FAS1 and FAS2

16. Fatty acid synthase  n C240   lumped reaction
   9 H+ + 3 Malonyl CoA + 6 NADPH + Octadecanoate (n-C18:0) => 3 CO2 + 3 CoA + 3 H2O + 6 NADP+ + Tetracosanoate n C240  (cytosol)
   Genes: ELO2 and ELO3 and TSC13

17. Fatty acid synthase  n C260
   3 H+ + Malonyl CoA + 2 NADPH + Tetracosanoate n C240 => CO2 + CoA + H2O + Hexacosanoate n C260 + 2 NADP+  (cytosol)
   Genes: ELO2 and ELO3 and TSC13

18. Fatty acid  CoA ligase  tetradecenoate, EC 6.2.1.3
   ATP + CoA + Tetradecenoate (n-C14:1) <=> AMP + Diphosphate + Tetradecenoyl-CoA (n-C14:1CoA)  (cytosol)
   Genes: FAA1 or FAA3 or FAA4

19. Fatty acid synthase  n C80   lumped reaction, EC 2.3.1.85
   Acetyl-CoA + 8 H+ + 3 Malonyl CoA + 6 NADPH => 3 CO2 + 4 CoA + 2 H2O + 6 NADP+ + Octanoate (n-C8:0)  (cytosol)
   Genes: ACB1 and ACC1 and (FAS1 and FAS2)

20. Fatty acid synthase  n C100, EC 2.3.1.85
   3 H+ + Malonyl CoA + 2 NADPH + Octanoate (n-C8:0) => CO2 + CoA + Decanoate (n-C10:0) + H2O + 2 NADP+  (cytosol)
   Genes: ACB1 and ACC1 and (FAS1 and FAS2)

21. Fatty acid synthase  n C120, EC 2.3.1.85
   Decanoate (n-C10:0) + 3 H+ + Malonyl CoA + 2 NADPH => CO2 + CoA + Dodecanoate (n-C12:0) + H2O + 2 NADP+  (cytosol)
   Genes: ACB1 and ACC1 and (FAS1 and FAS2)

22. Fatty acid synthase  n C140, EC 2.3.1.85
   Dodecanoate (n-C12:0) + 3 H+ + Malonyl CoA + 2 NADPH => CO2 + CoA + H2O + 2 NADP+ + Tetradecanoate (n-C14:0)  (cytosol)
   Genes: ACB1 and ACC1 and (FAS1 and FAS2)

23. Fatty acid synthase  n C160, EC 2.3.1.85
   3 H+ + Malonyl CoA + 2 NADPH + Tetradecanoate (n-C14:0) => CO2 + CoA + H2O + Hexadecanoate (n-C16:0) + 2 NADP+  (cytosol)
   Genes: ACB1 and ACC1 and (FAS1 and FAS2)

24. Fatty acid synthase  n C180, EC 2.3.1.85
   3 H+ + Hexadecanoate (n-C16:0) + Malonyl CoA + 2 NADPH => CO2 + CoA + H2O + 2 NADP+ + Octadecanoate (n-C18:0)  (cytosol)
   Genes: ACB1 and ACC1 and (FAS1 and FAS2)

25. Fatty acid synthase  n C181
   4 H+ + Hexadecanoate (n-C16:0) + Malonyl CoA + 3 NADPH + O2 => CO2 + CoA + 3 H2O + 3 NADP+ + Octadecenoate (n-C18:1)  (cytosol)
   Genes: ELO1

26. Fatty acid synthase  n C161
   4 H+ + Malonyl CoA + 3 NADPH + O2 + Tetradecanoate (n-C14:0) => CO2 + CoA + 3 H2O + Hexadecenoate (n-C16:1) + 3 NADP+  (cytosol)
   Genes: ELO1

27. Malonyl CoA ACP transacylase  mitochondrial, EC 2.3.1.-, 2.3.1.0, 2.3.1.39
   Acyl carrier protein + Malonyl CoA <=> CoA + Malonyl-[acyl-carrier protein]  (mitochondria)
   Genes: ACP1 and CEM1 and HTD2 and MCT1 and ETR1 and OAR1

Subsystem: Fatty Acid Metabolism